bsubtilis (hollowjellyfish0405/GEM-Analysis-gapseq-AlphaGEM-Zebrafish): catechol degradation to 2-hydroxypentadienoate I
Organism: an organism or community that the file does not name
6 reactions and 1 gene.

- O2 + Catechol => H+ + 2-Hydroxymuconic semialdehyde in the cytosol. Catechol:oxygen 2,3-oxidoreductase(decyclizing) (EC 1.13.11.2), encoded by sp_P54721_P54721.
- O2 + 3-Methylcatechol => H+ + 2-Hydroxy-6-oxo-hept-2,4-dienoate in the cytosol. 3-Methylcatechol:oxygen 2,3-oxidoreductase(decyclizing) (EC 1.13.11.2), encoded by sp_P54721_P54721.
- O2 + 4-Methylcatechol => H+ + 2-Hydroxy-5-methyl-cis,cis-muconic semialdehyde in the cytosol. 4-Methylcatechol:oxygen 2,3-oxidoreductase(decyclizing) (EC 1.13.11.2), encoded by sp_P54721_P54721.
- O2 + 3-Vinylcatechol => H+ + 2-Hydroxy-6-oxoocta-2,4,7-trienoate in the cytosol. rxn03704 (EC 1.13.11.2), encoded by sp_P54721_P54721.
- O2 + 4-Chlorocatechol => H+ + 5-Chloro-2-hydroxymuconic semialdehyde in the cytosol. rxn03706 (EC 1.13.11.2), encoded by sp_P54721_P54721.
- H2O + O2 + 3-Sulfocatechol => 2 H+ + Sulfite + 2-Hydroxymuconate in the cytosol. 2,3-dihydroxybenzenesulfonate 2,3-dioxygenase (EC 1.13.11.2), encoded by sp_P54721_P54721.